AGORA2 Mycobacterium abscessus M154: Terpenoid backbone biosynthesis
Organism: Mycobacterium abscessus M154
15 reactions and 9 genes.
Reactions are grouped by the subsystem they have in other AGORA2 strains.

1. 1-deoxy-D-xylulose 5-phosphate synthase, EC 4.1.3.37
   Glyceraldehyde 3-phosphate + H+ + Pyruvate => CO2 + 1-deoxy-D-xylulose 5-phosphate  (cytoplasm)
   Genes: 1162288.3.457.peg

2. 1-deoxy-D-xylulose reductoisomerase, reversible, EC 1.1.1.267
   1-deoxy-D-xylulose 5-phosphate + H+ + NADPH <=> 2-C-methyl-D-erythritol 4-phosphate + NADP+  (cytoplasm)
   Genes: UUO_RS0110425 or UUO_RS0103265

3. 2-C-methyl-D-erythritol 4-phosphate cytidylyltransferase, EC 2.7.7.60
   2-C-methyl-D-erythritol 4-phosphate + CTP + H+ => 4-(cytidine 5-diphospho)-2-C-methyl-D-erythritol + Diphosphate  (cytoplasm)
   Genes: UUO_RS0112370

4. 4-(cytidine 5-diphospho)-2-C-methyl-D-erythritol kinase, EC 2.7.1.148
   4-(cytidine 5-diphospho)-2-C-methyl-D-erythritol + ATP => 2-phospho-4-(cytidine 5-diphospho)-2-C-methyl-D-erythritol + ADP + H+  (cytoplasm)
   Genes: UUO_RS0121810

5. 2-C-methyl-D-erythritol 2,4-cyclodiphosphate synthase, EC 4.6.1.12
   2-phospho-4-(cytidine 5-diphospho)-2-C-methyl-D-erythritol => 2-C-methyl-D-erythritol 2,4-cyclodiphosphate + CMP  (cytoplasm)
   Genes: UUO_RS0112375

6. 2C-methyl-D-erythritol 2,4 cyclodiphosphate dehydratase, EC 1.17.7.1
   2-C-methyl-D-erythritol 2,4-cyclodiphosphate + NADH => 1-hydroxy-2-methyl-2-(E)-butenyl 4-diphosphate + H2O + NAD+  (cytoplasm)
   Genes: UUO_RS0103255

7. 1-hydroxy-2-methyl-2-(E)-butenyl 4-diphosphate reductase (dmpp), EC 1.17.1.2
   1-hydroxy-2-methyl-2-(E)-butenyl 4-diphosphate + H+ + NADH => Dimethylallyl diphosphate + H2O + NAD+  (cytoplasm)
   Genes: UUO_RS0121215

8. 4-hydroxy-3-methylbut-2-enyl diphosphate reductase (NADP), reversible, EC 1.17.1.2
   1-hydroxy-2-methyl-2-(E)-butenyl 4-diphosphate + H+ + NADPH <=> Dimethylallyl diphosphate + H2O + NADP+  (cytoplasm)
   Genes: UUO_RS0121215

9. 1-hydroxy-2-methyl-2-(E)-butenyl 4-diphosphate reductase (ipdp), EC 1.17.1.2
   1-hydroxy-2-methyl-2-(E)-butenyl 4-diphosphate + H+ + NADH => H2O + Isopentenyl diphosphate + NAD+  (cytoplasm)
   Genes: UUO_RS0121215

10. geranylgeranyltranstransferase, EC 2.5.1.81
   2-trans,6-trans,10-trans-geranylgeranyl diphosphate(3-) + Isopentenyl diphosphate => all-trans-Pentaprenyl diphosphate + Diphosphate  (cytoplasm)
   Genes: UUO_RS0105225

11. trans-pentaprenyltranstransferase, EC 2.5.1.90
   Isopentenyl diphosphate + all-trans-Pentaprenyl diphosphate => all-trans-Hexaprenyl diphosphate + Diphosphate  (cytoplasm)
   Genes: UUO_RS0105225

12. trans-hexaprenyltranstransferase, EC 2.5.1.30
   all-trans-Hexaprenyl diphosphate + Isopentenyl diphosphate => all-trans-Heptaprenyl diphosphate + Diphosphate  (cytoplasm)
   Genes: UUO_RS0105225

13. all-trans-Heptaprenyltransferase, EC 2.5.1.90
   all-trans-Heptaprenyl diphosphate + Isopentenyl diphosphate => all-trans-Octaprenyl diphosphate + Diphosphate  (cytoplasm)
   Genes: UUO_RS0105225

14. All-trans-Octaprenyltransferase
   Isopentenyl diphosphate + all-trans-Octaprenyl diphosphate => all-trans-Nonaprenyl diphosphate; solanesyl diphosphate + Diphosphate  (cytoplasm)
   Genes: UUO_RS0105225

15. isopentenyl-diphosphateNAD(P)+ oxidoreductase, EC 1.17.1.2
   1-hydroxy-2-methyl-2-(E)-butenyl 4-diphosphate + H+ + NADPH => H2O + Isopentenyl diphosphate + NADP+  (cytoplasm)
   Genes: UUO_RS0121215

Genes: UUO_RS0121810, UUO_RS0121215, UUO_RS0110425, UUO_RS0103265, 1162288.3.457.peg, UUO_RS0105225, UUO_RS0103255, UUO_RS0112375, UUO_RS0112370